A KEGG organism pathway
Organism: Mus caroli (Ryukyu mouse) (Eukaryotes > Animals > Mammals > Rodents) (part 6 of 15)
The steps and any description are KEGG's general ones. This genome's genes are matched to them by orthology.

Reaction sequence 71:
(1) (Gal)2 (GlcA)1 (Xyl)1 (Ser)1 <=> (Gal)2 (GalNAc)1 (GlcA)1 (Xyl)1 (Ser)1. UDP-N-acetyl-D-galactosamine + G00157 <=> UDP + G00158 (R05929, EC 2.4.1.174). Catalysed by chondroitin sulfate N-acetylgalactosaminyltransferase 1/2: Csgalnact2 (110295750), Csgalnact1 (110300279).
(2) (Gal)2 (GalNAc)1 (GlcA)1 (Xyl)1 (Ser)1 <=> (Gal)2 (GalNAc)1 (GlcA)2 (Xyl)1 (Ser)1. UDP-D-glucuronate + G00158 <=> UDP + G00159 (R05931, EC 2.4.1.226). Catalysed by chondroitin polymerizing factor: Chpf (110289367); chondroitin polymerizing factor 2: Chpf2 (110295506); chondroitin sulfate synthase: Chsy3 (110284919), Chsy1 (110298345).
(3) (Gal)2 (GalNAc)1 (GlcA)2 (Xyl)1 (Ser)1 <=> (Gal)2 (GalNAc)2 (GlcA)2 (Xyl)1 (Ser)1. UDP-N-acetyl-D-galactosamine + G00159 <=> UDP + G00160 (R05932, EC 2.4.1.175). Catalysed by chondroitin polymerizing factor: Chpf; chondroitin sulfate synthase: Chsy3, Chsy1.

Reaction sequence 72:
(1) (Gal)2 (GlcA)1 (Xyl)1 (Ser)1 <=> (Gal)2 (GlcA)1 (GlcNAc)1 (Xyl)1 (Ser)1. UDP-N-acetyl-D-glucosamine + G00157 <=> UDP + G00162 (R05930, EC 2.4.1.223). Catalysed by alpha-1,4-N-acetylglucosaminyltransferase EXTL2: Extl2 (110291045); alpha-1,4-N-acetylglucosaminyltransferase EXTL3: Extl3 (110309303).
(2) (Gal)2 (GlcA)1 (GlcNAc)1 (Xyl)1 (Ser)1 <=> (Gal)2 (GlcA)2 (GlcNAc)1 (Xyl)1 (Ser)1. UDP-D-glucuronate + G00162 <=> UDP + G00163 (R05935, EC 2.4.1.225). Catalysed by glucuronyl/N-acetylglucosaminyl transferase EXT1: Ext1 (110310432); glucuronyl/N-acetylglucosaminyl transferase EXT2: Ext2 (110311448).
(3) (Gal)2 (GlcA)2 (GlcNAc)1 (Xyl)1 (Ser)1 <=> (Gal)2 (GlcA)2 (GlcNAc)2 (Xyl)1 (Ser)1. UDP-N-acetyl-D-glucosamine + G00163 <=> UDP + G00164 (R05936, EC 2.4.1.224). Catalysed by alpha-1,4-N-acetylglucosaminyltransferase EXTL1: Extl1 (110292428); alpha-1,4-N-acetylglucosaminyltransferase EXTL3: Extl3.

Reaction sequence 73:
(1) L-Arginine <=> Guanidinoacetate. L-Arginine + Glycine <=> L-Ornithine + Guanidinoacetate (R00565, EC 2.1.4.1). Catalysed by glycine amidinotransferase: Gatm (110284514).
(2) Guanidinoacetate <=> Creatine. S-Adenosyl-L-methionine + Guanidinoacetate <=> S-Adenosyl-L-homocysteine + Creatine (R01883, EC 2.1.1.2). Catalysed by guanidinoacetate N-methyltransferase: Gamt (110303213).
(3) Creatine <=> Phosphocreatine. ATP + Creatine <=> ADP + Phosphocreatine (R01881, EC 2.7.3.2). Catalysed by creatine kinase: Ckmt1b (110290017), Ckb (110306752), Ckmt2 (110308181); creatine kinase M-type: Ckm (110298736).
(4) Phosphocreatine <=> Creatinine. Phosphocreatine <=> Creatinine + Orthophosphate (R07420). Non-enzymatic.

Reaction sequence 74:
(1) Cholic acid <=> Choloyl-CoA. ATP + Cholic acid + CoA <=> AMP + Diphosphate + Choloyl-CoA (R02794, EC 6.2.1.7). Catalysed by solute carrier family 27 (fatty acid transporter), member 5: Slc27a5 (110297223).
(2) Choloyl-CoA <=> Taurocholate. Choloyl-CoA + Taurine <=> CoA + Taurocholate (R03720, EC 2.3.1.65). Catalysed by bile acid-CoA:amino acid N-acyltransferase: 110292343, 110293184.
(3) From the product of step 1: Choloyl-CoA <=> Glycocholate. Choloyl-CoA + Glycine <=> CoA + Glycocholate (R03718, EC 2.3.1.65). Catalysed by bile acid-CoA:amino acid N-acyltransferase: 110292343, 110293184.

Reaction sequence 75:
(1) L-Glutamate <=> L-Glutamyl 5-phosphate. ATP + L-Glutamate <=> ADP + L-Glutamyl 5-phosphate (R00239, EC 2.7.2.11). Catalysed by delta-1-pyrroline-5-carboxylate synthetase: Aldh18a1 (110286113).
(2) L-Glutamyl 5-phosphate <=> L-Glutamate 5-semialdehyde. L-Glutamate 5-semialdehyde + Orthophosphate + NADP+ <=> L-Glutamyl 5-phosphate + NADPH + H+ (R03313, EC 1.2.1.41). Catalysed by delta-1-pyrroline-5-carboxylate synthetase: Aldh18a1.
(3) L-Glutamate 5-semialdehyde <=> (S)-1-Pyrroline-5-carboxylate. L-Glutamate 5-semialdehyde <=> (S)-1-Pyrroline-5-carboxylate + H2O (R03314). Non-enzymatic.
(4) (S)-1-Pyrroline-5-carboxylate <=> L-Proline. Reaction R01251 (Pycr2, Pycr1, Pycr3), as in step 3 of reaction sequence 65.

Reaction sequence 76:
(1) Triacylglycerol <=> 1,2-Diacyl-sn-glycerol. Triacylglycerol + H2O <=> 1,2-Diacyl-sn-glycerol + Fatty acid (R02250, EC 3.1.1.3). Catalysed by bile salt-stimulated lipase: Cel (110290147); patatin-like phospholipase domain-containing protein 3: Pnpla3 (110310684); pancreatic triacylglycerol lipase: Pnlip (110285875); pancreatic lipase-related protein 1: Pnliprp1 (110285749); pancreatic lipase-related protein 2: Pnliprp2 (110285618); gastric triacylglycerol lipase: Lipf (110285414); patatin-like phospholipase domain-containing protein 2: Pnpla2 (110298572); hepatic triacylglycerol lipase: Lipc (110302603); endothelial lipase: Lipg (110284645).
(2) 1,2-Diacyl-sn-glycerol <=> 1-Acylglycerol. 1,2-Diacyl-sn-glycerol + H2O <=> 1-Acylglycerol + Fatty acid (R02687, EC 3.1.1.3). Catalysed by bile salt-stimulated lipase: Cel; patatin-like phospholipase domain-containing protein 3: Pnpla3; pancreatic triacylglycerol lipase: Pnlip; pancreatic lipase-related protein 1: Pnliprp1; pancreatic lipase-related protein 2: Pnliprp2; gastric triacylglycerol lipase: Lipf; patatin-like phospholipase domain-containing protein 2: Pnpla2; hepatic triacylglycerol lipase: Lipc; endothelial lipase: Lipg.
(3) 1-Acylglycerol <=> Glycerol. 1-Acylglycerol + H2O <=> Glycerol + Fatty acid (R01351, EC 3.1.1.23). Catalysed by abhydrolase domain-containing protein 16A: Abhd16a (110312436).

Reaction sequence 77:
(1) Propanoyl-CoA <=> (S)-Methylmalonyl-CoA. ATP + Propanoyl-CoA + HCO3- <=> ADP + Orthophosphate + (S)-Methylmalonyl-CoA (R01859, EC 6.4.1.3). Catalysed by propionyl-CoA carboxylase alpha subunit: Pcca (110309871); propionyl-CoA carboxylase beta subunit: Pccb (110302428).
(2) (S)-Methylmalonyl-CoA <=> (R)-Methylmalonyl-CoA. (R)-Methylmalonyl-CoA <=> (S)-Methylmalonyl-CoA (R02765, EC 5.1.99.1). Catalysed by methylmalonyl-CoA/ethylmalonyl-CoA epimerase: Mcee (110298728).
(3) (R)-Methylmalonyl-CoA <=> Succinyl-CoA (R00833, EC 5.4.99.2). Catalysed by methylmalonyl-CoA mutase: Mmut (110283650).

Reaction sequence 78:
(1) Choline <=> Betaine aldehyde. Choline + Acceptor <=> Betaine aldehyde + Reduced acceptor (R01025, EC 1.1.99.1). Catalysed by choline dehydrogenase: Chdh (110309494).
(2) Betaine aldehyde <=> Betaine. Betaine aldehyde + NAD+ + H2O <=> Betaine + NADH + 2 H+ (R02565, EC 1.2.1.8). Catalysed by aldehyde dehydrogenase family 7 member A1: Aldh7a1. Alternatively: Betaine aldehyde + NADP+ + H2O <=> Betaine + NADPH + 2 H+ (R02566, EC 1.2.1.8). Catalysed by aldehyde dehydrogenase family 7 member A1: Aldh7a1.

Reaction sequence 79:
(1) Lactosylceramide <=> GM3. CMP-N-acetylneuraminate + Lactosylceramide <=> CMP + GM3 (R05937, EC 2.4.3.9). Catalysed by lactosylceramide alpha-2,3-sialyltransferase (sialyltransferase 9): St3gal5 (110296137).
(2) GM3 <=> GD3. CMP-N-acetylneuraminate + GM3 <=> CMP + GD3 (R05940, EC 2.4.3.8). Catalysed by alpha-N-acetylneuraminate alpha-2,8-sialyltransferase (sialyltransferase 8A): St8sia1 (110296666).
(3) GD3 <=> GT3. CMP-N-acetylneuraminate + GD3 <=> CMP + GT3 (R05947, EC 2.4.3.8). Catalysed by alpha-N-acetyl-neuraminate alpha-2,8-sialyltransferase (sialyltransferase 8E): St8sia5 (110284928); alpha-N-acetylneuraminate alpha-2,8-sialyltransferase (sialyltransferase 8A): St8sia1.

Reaction sequence 80:
(1) Choline <=> Choline phosphate. ATP + Choline <=> ADP + Choline phosphate (R01021, EC 2.7.1.32). Catalysed by choline/ethanolamine kinase: Chka (110285382), Chkb (110311068).
(2) Choline phosphate <=> CDP-choline. CTP + Choline phosphate <=> Diphosphate + CDP-choline (R01890, EC 2.7.7.15). Catalysed by choline-phosphate cytidylyltransferase: Pcyt1b (110286653), Pcyt1a (110311362).
(3) CDP-choline <=> Phosphatidylcholine. CDP-choline + 1,2-Diacyl-sn-glycerol <=> CMP + Phosphatidylcholine (R01321, EC 2.7.8.2). Catalysed by diacylglycerol cholinephosphotransferase: Chpt1 (110303094); choline/ethanolamine phosphotransferase: Cept1 (110291241).

Reaction sequence 81:
(1) Phosphatidylethanolamine <=> Phosphatidyl-N-methylethanolamine. S-Adenosyl-L-methionine + Phosphatidylethanolamine <=> S-Adenosyl-L-homocysteine + Phosphatidyl-N-methylethanolamine (R02056, EC 2.1.1.17). Catalysed by phosphatidylethanolamine/phosphatidyl-N-methylethanolamine N-methyltransferase: Pemt (110305820).
(2) Phosphatidyl-N-methylethanolamine <=> Phosphatidyl-N-dimethylethanolamine. S-Adenosyl-L-methionine + Phosphatidyl-N-methylethanolamine <=> S-Adenosyl-L-homocysteine + Phosphatidyl-N-dimethylethanolamine (R03424, EC 2.1.1.71). Catalysed by phosphatidylethanolamine/phosphatidyl-N-methylethanolamine N-methyltransferase: Pemt.
(3) Phosphatidyl-N-dimethylethanolamine <=> Phosphatidylcholine. S-Adenosyl-L-methionine + Phosphatidyl-N-dimethylethanolamine <=> S-Adenosyl-L-homocysteine + Phosphatidylcholine (R01320, EC 2.1.1.71). Catalysed by phosphatidylethanolamine/phosphatidyl-N-methylethanolamine N-methyltransferase: Pemt.

Reaction sequence 82:
(1) Ethanolamine <=> Ethanolamine phosphate. ATP + Ethanolamine <=> ADP + Ethanolamine phosphate (R01468, EC 2.7.1.82). Catalysed by ethanolamine kinase: Etnk1 (110296386), Etnk2 (110298111); choline/ethanolamine kinase: Chka, Chkb.
(2) Ethanolamine phosphate <=> CDP-ethanolamine. CTP + Ethanolamine phosphate <=> Diphosphate + CDP-ethanolamine (R02038, EC 2.7.7.14). Catalysed by ethanolamine-phosphate cytidylyltransferase: Pcyt2 (110304589).
(3) CDP-ethanolamine <=> Phosphatidylethanolamine. CDP-ethanolamine + 1,2-Diacyl-sn-glycerol <=> CMP + Phosphatidylethanolamine (R02057, EC 2.7.8.1). Catalysed by ethanolaminephosphotransferase: Selenoi (110294326); choline/ethanolamine phosphotransferase: Cept1.

Reaction sequence 83 (genes listed for only part of it):
(1) D-Glucose 1-phosphate <=> UDP-glucose. Reaction R00289 (Ugp2), as in step 1 of reaction sequence 27.
(2) UDP-glucose <=> Amylose. UDP-glucose + Amylose <=> UDP + Amylose (R00292, EC 2.4.1.11). Catalysed by glycogen synthase: Gys2 (110296056), Gys1 (110299309); glycogenin: Gyg1 (110290982).
(3) From the substrate of step 1: D-Glucose 1-phosphate <=> ADP-glucose. Reaction R00948. No gene is listed for this step.
(4) ADP-glucose <=> Amylose. Reaction R02421. No gene is listed for this step.
(5) Amylose <=> Starch (R02110, EC 2.4.1.18). Catalysed by 1,4-alpha-glucan branching enzyme: Gbe1 (110311486).

Reaction sequence 84:
(1) Octanoyl-[acp] <=> [Glycine cleavage system H]-N6-octanoyl-L-lysine. Octanoyl-[acp] + Glycine cleavage system H <=> [Glycine cleavage system H]-N6-octanoyl-L-lysine + Acyl-carrier protein (R12428, EC 2.3.1.181). Catalysed by lipoyl(octanoyl) transferase 2: Lipt2 (110299195).
(2) [Glycine cleavage system H]-N6-octanoyl-L-lysine <=> Dihydrolipoylprotein. [Glycine cleavage system H]-N6-octanoyl-L-lysine + [Fe-S] cluster scaffold protein carrying a [4Fe-4S]2+ cluster + 2 S-Adenosyl-L-methionine + 2 Reduced [2Fe-2S] ferredoxin + 8 H+ <=> Dihydrolipoylprotein + [Fe-S] cluster scaffold protein + 2 Hydrogen sulfide + 4 Fe2+ + 2 L-Methionine + 2 5'-Deoxyadenosine + 2 Oxidized [2Fe-2S] ferredoxin (R12424, EC 2.8.1.8). Catalysed by lipoyl synthase: Lias (110295111).
(3) Dihydrolipoylprotein <=> Enzyme N6-(dihydrolipoyl)lysine. Dihydrolipoylprotein + Lipoyl-carrier protein E2 <=> Glycine cleavage system H + Enzyme N6-(dihydrolipoyl)lysine (R12432, EC 2.3.1.204). Catalysed by lipoyltransferase 1: Lipt1 (110297730).

Reaction sequence 85:
(1) Betaine <=> N,N-Dimethylglycine. Betaine + L-Homocysteine <=> N,N-Dimethylglycine + L-Methionine (R02821, EC 2.1.1.5). Catalysed by betaine-homocysteine S-methyltransferase: Bhmt (110307549).
(2) N,N-Dimethylglycine <=> Sarcosine. N,N-Dimethylglycine + Tetrahydrofolate + Electron-transferring flavoprotein <=> Sarcosine + 5,10-Methylenetetrahydrofolate + Reduced electron-transferring flavoprotein (R01565, EC 1.5.8.4). Catalysed by dimethylglycine dehydrogenase: Dmgdh (110307602).
(3) Sarcosine <=> Glycine. Sarcosine + Tetrahydrofolate + Electron-transferring flavoprotein <=> Glycine + 5,10-Methylenetetrahydrofolate + Reduced electron-transferring flavoprotein (R00611, EC 1.5.8.3). Catalysed by sarcosine dehydrogenase: Sardh (110310298).

Reaction sequence 86:
(1) D-Mannose <=> D-Mannose 6-phosphate. ATP + D-Mannose <=> ADP + D-Mannose 6-phosphate (R01326, EC 2.7.1.1). Catalysed by hexokinase: Hk2, Hk1, Hkdc1, Hk3.
(2) D-Mannose 6-phosphate <=> D-Mannose 1-phosphate (R01818, EC 5.4.2.8). Catalysed by phosphomannomutase: Pmm1 (110310507), Pmm2 (110311379).
(3) D-Mannose 1-phosphate <=> GDP-mannose. GTP + D-Mannose 1-phosphate <=> Diphosphate + GDP-mannose (R00885, EC 2.7.7.13). Catalysed by mannose-1-phosphate guanylyltransferase: Gmppa (110299061), Gmppb (110301130).

Reaction sequence 87 (genes listed for only part of it):
(1) Putrescine <=> N-Acetylputrescine. Reaction R01156. No gene is listed for this step.
(2) N-Acetylputrescine <=> N4-Acetylaminobutanal. N-Acetylputrescine + H2O + Oxygen <=> N4-Acetylaminobutanal + Ammonia + Hydrogen peroxide (R04025, EC 1.4.3.4). Catalysed by monoamine oxidase: Maoa (110286552), Maob (110287084).
(3) N4-Acetylaminobutanal <=> 4-Acetamidobutanoate. N4-Acetylaminobutanal + NAD+ + H2O <=> 4-Acetamidobutanoate + NADH + H+ (R05050, EC 1.2.1.3). Catalysed by aldehyde dehydrogenase (NAD+): Aldh1b1 (110292407), Aldh2 (110293870), Aldh16a1 (110297756), Aldh3a2 (110304329); aldehyde dehydrogenase family 9 member A1: Aldh9a1 (110291593); aldehyde dehydrogenase family 7 member A1: Aldh7a1.
(4) 4-Acetamidobutanoate <=> 4-Aminobutanoate. Reaction R01987. No gene is listed for this step.

Reaction sequence 88:
(1) N-Acylsphingosine <=> Glucosylceramide. UDP-glucose + N-Acylsphingosine <=> UDP + Glucosylceramide (R01497, EC 2.4.1.80). Catalysed by ceramide glucosyltransferase: Ugcg (110292543).
(2) Glucosylceramide <=> Lactosylceramide. Glucosylceramide + UDP-alpha-D-galactose <=> Lactosylceramide + UDP (R03354, EC 2.4.1.274). Catalysed by beta-1,4-galactosyltransferase 6: B4galt6 (110284797), 115031925; beta-1,4-galactosyltransferase 5: B4galt5 (110285803).

Reaction sequence 89:
(1) L-Glutamate <=> gamma-L-Glutamyl-L-cysteine. ATP + L-Glutamate + L-Cysteine <=> ADP + Orthophosphate + gamma-L-Glutamyl-L-cysteine (R00894, EC 6.3.2.2). Catalysed by glutamate---cysteine ligase catalytic subunit: Gclc (110301030); glutamate---cysteine ligase regulatory subunit: Gclm (110290867).
(2) gamma-L-Glutamyl-L-cysteine <=> Glutathione. ATP + gamma-L-Glutamyl-L-cysteine + Glycine <=> ADP + Orthophosphate + Glutathione (R00497, EC 6.3.2.3). Catalysed by glutathione synthase: Gss (110289702).

Reaction sequence 90:
(1) 7-Dehydrocholesterol <=> Vitamin D3. 7-Dehydrocholesterol + hn <=> Vitamin D3 (R03311). Non-enzymatic.
(2) Vitamin D3 <=> Calcidiol. Calcidiol + [Oxidized NADPH---hemoprotein reductase] + H2O <=> Vitamin D3 + [Reduced NADPH---hemoprotein reductase] + Oxygen (R03611, EC 1.14.14.24). Catalysed by vitamin D 25-hydroxylase: Cyp2r1 (110298348).
(3) Calcidiol <=> Calcitriol. Calcidiol + 2 Reduced adrenal ferredoxin + 2 H+ + Oxygen <=> Calcitriol + Oxidized adrenal ferredoxin + H2O (R03610, EC 1.14.15.18). Catalysed by calcidiol 1-monooxygenase (25-hydroxyvitamin D3 1alpha-hydroxylase): Cyp27b1 (110303958).

Reaction sequence 91:
(1) Sphingosine <=> Sphingosine 1-phosphate. Sphingosine + ATP <=> Sphingosine 1-phosphate + ADP (R01926, EC 2.7.1.91). Catalysed by sphingosine kinase: Sphk2 (110297874), Sphk1 (110305526).
(2) Sphingosine 1-phosphate <=> Ethanolamine phosphate. Sphingosine 1-phosphate <=> Ethanolamine phosphate + Hexadecenal (R06516, EC 4.1.2.27). Catalysed by sphinganine-1-phosphate aldolase: Sgpl1 (110303128).

Reaction sequence 92:
(1) Lactosylceramide <=> Globotriaosylceramide. UDP-D-galactose + Lactosylceramide <=> UDP + Globotriaosylceramide (R05960, EC 2.4.1.228). Catalysed by lactosylceramide 4-alpha-galactosyltransferase: A4galt (110310458).
(2) Globotriaosylceramide <=> Globoside. UDP-N-acetyl-D-galactosamine + Globotriaosylceramide <=> UDP + Globoside (R05962, EC 2.4.1.79). Catalysed by galactosylgalactosylglucosylceramide beta-D-acetylgalactosaminyltransferase: B3galnt1 (110291625).

Reaction sequence 93:
(1) Lactosylceramide <=> Lc3Cer. UDP-N-acetyl-D-glucosamine + Lactosylceramide <=> UDP + Lc3Cer (R05971, EC 2.4.1.206). Catalysed by beta-1,3-N-acetylglucosaminyltransferase 5: B3gnt5 (110311880).
(2) Lc3Cer <=> Lc4Cer. UDP-D-galactose + Lc3Cer <=> UDP + Lc4Cer (R06006, EC 2.4.1.86). Catalysed by beta-1,3-galactosyltransferase 5: B3galt5 (110311895); beta-1,3-galactosyltransferase 1: B3galt1 (110289411); beta-1,3-galactosyltransferase 2: B3galt2 (110296544).

Reaction sequence 94:
(1) Starch <=> D-Glucose 1-phosphate. Starch + Orthophosphate <=> Amylose + D-Glucose 1-phosphate (R02111, EC 2.4.1.1). Catalysed by glycogen phosphorylase: Pygm (110285367), Pygb (110305687), Pygl (110307444); glycogen debranching enzyme: Agl (110290945).
(2) D-Glucose 1-phosphate <=> D-Glucose 6-phosphate (R08639, EC 5.4.2.2). Catalysed by phosphoglucomutase: Pgm1 (110292202).

Reaction sequence 95:
(1) GDP-mannose <=> GDP-4-dehydro-6-deoxy-D-mannose. GDP-mannose <=> GDP-4-dehydro-6-deoxy-D-mannose + H2O (R00888, EC 4.2.1.47). Catalysed by GDPmannose 4,6-dehydratase: Gmds (110308075).
(2) GDP-4-dehydro-6-deoxy-D-mannose <=> GDP-L-fucose. GDP-L-fucose + NADP+ <=> GDP-4-dehydro-6-deoxy-D-mannose + NADPH + H+ (R05692, EC 1.1.1.271). Catalysed by GDP-L-fucose synthase: Gfus (110310375).

Reaction sequence 96:
(1) L-Fucose <=> L-Fucose 1-phosphate. ATP + L-Fucose <=> ADP + L-Fucose 1-phosphate (R03161, EC 2.7.1.52). Catalysed by fucokinase: Fcsk (110300446).
(2) L-Fucose 1-phosphate <=> GDP-L-fucose. GTP + L-Fucose 1-phosphate <=> Diphosphate + GDP-L-fucose (R01951, EC 2.7.7.30). Catalysed by fucose-1-phosphate guanylyltransferase: Fpgt (110290858).

Reaction sequence 97 (genes listed for only part of it):
(1) Cholesterol <=> 7alpha-Hydroxycholesterol. Cholesterol + Oxygen + [Reduced NADPH---hemoprotein reductase] <=> 7alpha-Hydroxycholesterol + [Oxidized NADPH---hemoprotein reductase] + H2O (R01463, EC 1.14.14.23). Catalysed by cholesterol 7alpha-monooxygenase: Cyp7a1 (110293070).
(2) 7alpha-Hydroxycholesterol <=> 7alpha-Hydroxycholest-4-en-3-one. 7alpha-Hydroxycholesterol + NAD+ <=> 7alpha-Hydroxycholest-4-en-3-one + NADH + H+ (R04263, EC 1.1.1.181). Catalysed by cholest-5-ene-3beta,7alpha-diol 3beta-dehydrogenase: Hsd3b7 (110297828).
(3) 7alpha-Hydroxycholest-4-en-3-one <=> 4-Cholesten-7alpha,12alpha-diol-3-one. 7alpha-Hydroxycholest-4-en-3-one + [Reduced NADPH---hemoprotein reductase] + Oxygen <=> 4-Cholesten-7alpha,12alpha-diol-3-one + [Oxidized NADPH---hemoprotein reductase] + H2O (R04826, EC 1.14.14.139). Catalysed by sterol 12-alpha-hydroxylase: Cyp8b1 (110302470).
(4) 4-Cholesten-7alpha,12alpha-diol-3-one <=> 7alpha,12alpha-Dihydroxy-5beta-cholestan-3-one. 7alpha,12alpha-Dihydroxy-5beta-cholestan-3-one + NADP+ <=> 4-Cholesten-7alpha,12alpha-diol-3-one + NADPH + H+ (R04823, EC 1.3.1.3). Catalysed by 3-oxo-5-beta-steroid 4-dehydrogenase: Akr1d1 (110296786).
(5) 7alpha,12alpha-Dihydroxy-5beta-cholestan-3-one <=> 3alpha,7alpha,12alpha-Trihydroxy-5beta-cholestane. Reaction R04824 or R04825. No gene is listed for this step.
(6) 3alpha,7alpha,12alpha-Trihydroxy-5beta-cholestane <=> 3alpha,7alpha,12alpha,26-Tetrahydroxy-5beta-cholestane. 3alpha,7alpha,12alpha-Trihydroxy-5beta-cholestane + Oxygen + 2 H+ + 2 Reduced adrenal ferredoxin <=> 3alpha,7alpha,12alpha,26-Tetrahydroxy-5beta-cholestane + H2O + 2 Oxidized adrenal ferredoxin (R04807, EC 1.14.15.15). Catalysed by cholestanetriol 26-monooxygenase: Cyp27a1 (110290578).
(7) 3alpha,7alpha,12alpha,26-Tetrahydroxy-5beta-cholestane <=> 3alpha,7alpha,12alpha-Trihydroxy-5beta-cholestan-26-al (R08759, EC 1.14.15.15). Catalysed by cholestanetriol 26-monooxygenase: Cyp27a1.
(8) 3alpha,7alpha,12alpha-Trihydroxy-5beta-cholestan-26-al <=> 3alpha,7alpha,12alpha-Trihydroxy-5beta-cholestanoate. 3alpha,7alpha,12alpha-Trihydroxy-5beta-cholestan-26-al + Oxygen + 2 H+ + 2 Reduced adrenal ferredoxin <=> 3alpha,7alpha,12alpha-Trihydroxy-5beta-cholestanoate + H2O + 2 Oxidized adrenal ferredoxin (R08761, EC 1.14.15.15). Catalysed by cholestanetriol 26-monooxygenase: Cyp27a1.
(9) 3alpha,7alpha,12alpha-Trihydroxy-5beta-cholestanoate <=> (25R)-3alpha,7alpha,12alpha-Trihydroxy-5beta-cholestan-26-oyl-CoA. 3alpha,7alpha,12alpha-Trihydroxy-5beta-cholestanoate + ATP + CoA <=> (25R)-3alpha,7alpha,12alpha-Trihydroxy-5beta-cholestan-26-oyl-CoA + AMP + Diphosphate (R08733, EC 6.2.1.7). Catalysed by solute carrier family 27 (fatty acid transporter), member 5: Slc27a5.
(10) (25R)-3alpha,7alpha,12alpha-Trihydroxy-5beta-cholestan-26-oyl-CoA <=> (25S)-3alpha,7alpha,12alpha-Trihydroxy-5beta-cholestan-26-oyl-CoA (R08734, EC 5.1.99.4). Catalysed by alpha-methylacyl-CoA racemase: Amacr (110310629).
(11) (25S)-3alpha,7alpha,12alpha-Trihydroxy-5beta-cholestan-26-oyl-CoA <=> (24E)-3alpha,7alpha,12alpha-Trihydroxy-5beta-cholest-24-enoyl-CoA. Reaction R08735 (Acox2), as in step 1 of reaction sequence 23.
(12) (24E)-3alpha,7alpha,12alpha-Trihydroxy-5beta-cholest-24-enoyl-CoA <=> (24R,25R)-3alpha,7alpha,12alpha,24-Tetrahydroxy-5beta-cholestanoyl-CoA. Reaction R04813 (Hsd17b4), as in step 2 of reaction sequence 23.
(13) (24R,25R)-3alpha,7alpha,12alpha,24-Tetrahydroxy-5beta-cholestanoyl-CoA <=> 3alpha,7alpha,12alpha-Trihydroxy-5beta-24-oxocholestanoyl-CoA. Reaction R04812 (Hsd17b4), as in step 3 of reaction sequence 23.
(14) 3alpha,7alpha,12alpha-Trihydroxy-5beta-24-oxocholestanoyl-CoA <=> Choloyl-CoA. Reaction R03719 (Scp2), as in step 4 of reaction sequence 23.
(15) Choloyl-CoA <=> Cholic acid. Choloyl-CoA + H2O <=> Cholic acid + CoA (R07296, EC 3.1.2.27). Catalysed by bile acid-CoA:amino acid N-acyltransferase: 110292343, 110293184; acyl-CoA thioesterase 8: Acot8 (110289264).
(16) From the product of step 2: 7alpha-Hydroxycholest-4-en-3-one <=> 7alpha-Hydroxy-5beta-cholestan-3-one. 7alpha-Hydroxy-5beta-cholestan-3-one + NADP+ <=> 7alpha-Hydroxycholest-4-en-3-one + NADPH + H+ (R04817, EC 1.3.1.3). Catalysed by 3-oxo-5-beta-steroid 4-dehydrogenase: Akr1d1.
(17) 7alpha-Hydroxy-5beta-cholestan-3-one <=> 3alpha,7alpha-Dihydroxy-5beta-cholestane. Reaction R04818 or R04819. No gene is listed for this step.
(18) 3alpha,7alpha-Dihydroxy-5beta-cholestane <=> 3alpha,7alpha,26-Trihydroxy-5beta-cholestane. 3alpha,7alpha-Dihydroxy-5beta-cholestane + Oxygen + 2 H+ + 2 Reduced adrenal ferredoxin <=> 3alpha,7alpha,26-Trihydroxy-5beta-cholestane + H2O + 2 Oxidized adrenal ferredoxin (R04806, EC 1.14.15.15). Catalysed by cholestanetriol 26-monooxygenase: Cyp27a1.
(19) 3alpha,7alpha,26-Trihydroxy-5beta-cholestane <=> 3alpha,7alpha-Dihydroxy-5beta-cholestan-26-al (R08758, EC 1.14.15.15). Catalysed by cholestanetriol 26-monooxygenase: Cyp27a1.
(20) 3alpha,7alpha-Dihydroxy-5beta-cholestan-26-al <=> 3alpha,7alpha-Dihydroxy-5beta-cholestanate. 3alpha,7alpha-Dihydroxy-5beta-cholestan-26-al + Oxygen + 2 H+ + 2 Reduced adrenal ferredoxin <=> 3alpha,7alpha-Dihydroxy-5beta-cholestanate + H2O + 2 Oxidized adrenal ferredoxin (R08760, EC 1.14.15.15). Catalysed by cholestanetriol 26-monooxygenase: Cyp27a1.
(21) 3alpha,7alpha-Dihydroxy-5beta-cholestanate <=> (25R)-3alpha,7alpha-Dihydroxy-5beta-cholestanoyl-CoA. 3alpha,7alpha-Dihydroxy-5beta-cholestanate + ATP + CoA <=> (25R)-3alpha,7alpha-Dihydroxy-5beta-cholestanoyl-CoA + AMP + Diphosphate (R08738, EC 6.2.1.7). Catalysed by solute carrier family 27 (fatty acid transporter), member 5: Slc27a5.
(22) (25R)-3alpha,7alpha-Dihydroxy-5beta-cholestanoyl-CoA <=> (25S)-3alpha,7alpha-Dihydroxy-5beta-cholestanoyl-CoA (R08739, EC 5.1.99.4). Catalysed by alpha-methylacyl-CoA racemase: Amacr.
(23) (25S)-3alpha,7alpha-Dihydroxy-5beta-cholestanoyl-CoA <=> (24E)-3alpha,7alpha-Dihydroxy-5beta-cholest-24-enoyl-CoA. Reaction R08740 (Acox2), as in step 5 of reaction sequence 23.
(24) (24E)-3alpha,7alpha-Dihydroxy-5beta-cholest-24-enoyl-CoA <=> (24R,25R)-3alpha,7alpha,24-Trihydroxy-5beta-cholestanoyl-CoA. Reaction R04809 (Hsd17b4), as in step 6 of reaction sequence 23.
(25) (24R,25R)-3alpha,7alpha,24-Trihydroxy-5beta-cholestanoyl-CoA <=> 3alpha,7alpha-Dihydroxy-5beta-24-oxocholestanoyl-CoA. Reaction R04810 (Hsd17b4), as in step 7 of reaction sequence 23.
(26) 3alpha,7alpha-Dihydroxy-5beta-24-oxocholestanoyl-CoA <=> Chenodeoxycholoyl-CoA. Reaction R04811 (Scp2), as in step 8 of reaction sequence 23.
(27) Chenodeoxycholoyl-CoA <=> Chenodeoxycholate. Chenodeoxycholate + CoA <=> Chenodeoxycholoyl-CoA + H2O (R03974, EC 3.1.2.27). Catalysed by bile acid-CoA:amino acid N-acyltransferase: 110292343, 110293184; acyl-CoA thioesterase 8: Acot8.

Reaction sequence 98 (genes listed for only part of it):
(1) D-Ribulose 1,5-bisphosphate <=> 2-Phosphoglycolate + 3-Phospho-D-glycerate. Reaction R03140. No gene is listed for this step.
(2) 2-Phosphoglycolate <=> Glycolate. 2-Phosphoglycolate + H2O <=> Glycolate + Orthophosphate (R01334, EC 3.1.3.18). Catalysed by phosphoglycolate phosphatase: Pgp (110312418).
(3) Glycolate + Oxygen <=> Glyoxylate + Hydrogen peroxide (R00475, EC 1.1.3.15). Catalysed by (S)-2-hydroxy-acid oxidase: Hao2 (110291755), Hao1 (110312341).
(4) Hydrogen peroxide => Oxygen. 2 Hydrogen peroxide <=> Oxygen + 2 H2O (R00009, EC 1.11.1.6). Catalysed by catalase: Cat (110310587).
(5) From the product of step 3: Glyoxylate + L-Glutamate <=> 2-Oxoglutarate + Glycine. Glycine + 2-Oxoglutarate <=> Glyoxylate + L-Glutamate (R00372, EC 2.6.1.44). Catalysed by alanine-glyoxylate transaminase / (R)-3-amino-2-methylpropionate-pyruvate transaminase: Agxt2 (110310555); alanine-glyoxylate transaminase / serine-glyoxylate transaminase / serine-pyruvate transaminase: Agxt (110296726).
Alternative to step 5: Glyoxylate <=> Glycine. L-Alanine + Glyoxylate <=> Pyruvate + Glycine (R00369, EC 2.6.1.44). Catalysed by alanine-glyoxylate transaminase / (R)-3-amino-2-methylpropionate-pyruvate transaminase: Agxt2; alanine-glyoxylate transaminase / serine-glyoxylate transaminase / serine-pyruvate transaminase: Agxt.
(6) Glycine <=> L-Serine. Reaction R00945 (Shmt2, Shmt1), as in step 1 of reaction sequence 42.
(7) L-Serine + Glyoxylate <=> Hydroxypyruvate + Glycine (R00588, EC 2.6.1.45). Catalysed by alanine-glyoxylate transaminase / serine-glyoxylate transaminase / serine-pyruvate transaminase: Agxt.
(8) Hydroxypyruvate <=> D-Glycerate. D-Glycerate + NAD+ <=> Hydroxypyruvate + NADH + H+ (R01388, EC 1.1.1.81). Catalysed by glyoxylate/hydroxypyruvate reductase: Grhpr (110292456). Alternatively: D-Glycerate + NADP+ <=> Hydroxypyruvate + NADPH + H+ (R01392, EC 1.1.1.79, 1.1.1.81). Catalysed by glyoxylate/hydroxypyruvate reductase: Grhpr.
(9) D-Glycerate <=> 3-Phospho-D-glycerate. Reaction R01514. No gene is listed for this step.
(10) From the product of step 7: Glycine <=> Ammonia. Reaction R01221 (Gldc, Dld, Amt, Gcsh), as in step 4 of reaction sequence 59.

Reaction sequence 99:
(1) GTP <=> Formamidopyrimidine nucleoside triphosphate. Reaction R00428 (Gch1), as in step 1 of reaction sequence 35.
(2) Formamidopyrimidine nucleoside triphosphate <=> 2,5-Diaminopyrimidine nucleoside triphosphate. Reaction R05046 (Gch1), as in step 2 of reaction sequence 35.
(3) 2,5-Diaminopyrimidine nucleoside triphosphate <=> 2,5-Diamino-6-(5'-triphosphoryl-3',4'-trihydroxy-2'-oxopentyl)-amino-4-oxopyrimidine. Reaction R05048 (Gch1), as in step 3 of reaction sequence 35.
(4) 2,5-Diamino-6-(5'-triphosphoryl-3',4'-trihydroxy-2'-oxopentyl)-amino-4-oxopyrimidine <=> 7,8-Dihydroneopterin 3'-triphosphate. Reaction R04639 (Gch1), as in step 4 of reaction sequence 35.

The pathway described above: Metabolic pathways - Mus caroli (Ryukyu mouse)
KEGG pathway mcal01100
